One subsystem of AGORA2 Actinomyces sp ICM47, a genome-scale metabolic model of Actinomyces sp ICM47, version 2.01: 11 reactions and 12 genes.

1. adenylsuccinate lyase, EC 4.3.2.2
   N6-(1,2-Dicarboxyethyl)-AMP ⇌ AMP + Fumarate  (cytosol)
   Genes: HMPREF1136_RS01715
   Rhea 16856; KEGG R01083; MetaNetX MNXR95493

2. adenylosuccinate lyase, EC 4.3.2.2
   (S)-2-[5-Amino-1-(5-phospho-D-ribosyl)imidazole-4-carboxamido]succinate ⇌ 5-Amino-1-(5-Phospho-D-ribosyl)imidazole-4-carboxamide + Fumarate  (cytosol)
   Genes: HMPREF1136_RS01715
   MetaNetX MNXR95494

3. Phosphoribosylaminoimidazolecarboxamide Formyltransferase, EC 2.1.2.3
   10-Formyltetrahydrofolate + 5-Amino-1-(5-Phospho-D-ribosyl)imidazole-4-carboxamide ⇌ 5-Formamido-1-(5-phospho-D-ribosyl)imidazole-4-carboxamide + 5,6,7,8-Tetrahydrofolate  (cytosol)
   Genes: HMPREF1136_RS03735 and HMPREF1136_RS03735
   Rhea 22195; KEGG R04560; MetaNetX MNXR95639

4. IMP Cyclohydrolase, EC 2.1.2.3, 3.5.4.10
   H2O + IMP ⇌ 5-Formamido-1-(5-phospho-D-ribosyl)imidazole-4-carboxamide  (cytosol)
   Genes: HMPREF1136_RS03735 and HMPREF1136_RS03735
   Rhea 18448; KEGG R01127; MetaNetX MNXR100783

5. Glutamine Phosphoribosyldiphosphate Amidotransferase, EC 2.4.2.14
   L-glutamine + H2O + 5-Phospho-alpha-D-ribose 1-diphosphate → L-glutamate + Diphosphate + 5-Phospho-beta-D-ribosylamine  (cytosol)
   Genes: HMPREF1136_RS07160
   Rhea 14908; KEGG R01072; MetaNetX MNXR100287

6. phosphoribosylglycinamide synthetase, EC 6.3.4.13
   ATP + Glycine + 5-Phospho-beta-D-ribosylamine → ADP + N1-(5-Phospho-D-ribosyl)glycinamide + H+ + phosphate  (cytosol)
   Genes: HMPREF1136_RS00620
   MetaNetX MNXR69784

7. GAR transformylase-T, EC 2.1.2.-
   ATP + Formate + N1-(5-Phospho-D-ribosyl)glycinamide → ADP + N2-Formyl-N1-(5-phospho-D-ribosyl)glycinamide + H+ + phosphate  (cytosol)
   Genes: HMPREF1136_RS02600
   MetaNetX MNXR2552

8. Phosphoribosylformylglycinamidine Synthase, EC 6.3.5.3
   ATP + N2-Formyl-N1-(5-phospho-D-ribosyl)glycinamide + L-glutamine + H2O → ADP + 2-(Formamido)-N1-(5-phospho-D-ribosyl)acetamidine + L-glutamate + H+ + phosphate  (cytosol)
   Genes: HMPREF1136_RS00600 and HMPREF1136_RS00605 and HMPREF1136_RS00610
   MetaNetX MNXR103165

9. phosphoribosylaminoimidazole synthase, EC 6.3.3.1
   ATP + 2-(Formamido)-N1-(5-phospho-D-ribosyl)acetamidine → ADP + 5-amino-1-(5-phospho-D-ribosyl)imidazole + 2 H+ + phosphate  (cytosol)
   Genes: HMPREF1136_RS07165
   MetaNetX MNXR103157

10. Phosphoribosylaminoimidazole carboxylase, EC 4.1.1.21
   5-amino-1-(5-phospho-D-ribosyl)imidazole + ATP + Bicarbonate → 5-amino-1-(5-phospho-D-ribosyl)imidazole-4-carboxylate + ADP + H+ + phosphate  (cytosol)
   Genes: HMPREF1136_RS04800 and HMPREF1136_RS04805
   MetaNetX MNXR79878

11. phosphoribosylaminoimidazolesuccinocarboxamide synthase, EC 6.3.2.6
   5-amino-1-(5-phospho-D-ribosyl)imidazole-4-carboxylate + L-aspartate + ATP → (S)-2-[5-Amino-1-(5-phospho-D-ribosyl)imidazole-4-carboxamido]succinate + ADP + H+ + phosphate  (cytosol)
   Genes: HMPREF1136_RS00615
   MetaNetX MNXR103158

Subsystem: Purine synthesis